Cardiolipin Biosynthesis CL(15:0/i-15:0/20:0/23:0) (SMP0222945)

Organism: Homo sapiens
Category: Metabolite Pathway / Metabolic

Description:
Cardiolipin (CL) is an important component of the inner mitochondrial membrane where it constitutes about 20% of the total lipid composition. It is essential for the optimal function of numerous enzymes that are involved in mitochondrial energy metabolism (Wikipedia). Cardiolipin biosynthesis occurs mainly in the mitochondria, but there also exists an alternative synthesis route for CDP-diacylglycerol that takes place in the endoplasmic reticulum. This second route may supplement this pathway. All membrane-localized enzymes are coloured dark green in the image. First, dihydroxyacetone phosphate (or glycerone phosphate) from glycolysis is used by the cytosolic enzyme glycerol-3-phosphate dehydrogenase [NAD(+)] to synthesize sn-glycerol 3-phosphate. Second, the mitochondrial outer membrane enzyme glycerol-3-phosphate acyltransferase esterifies an acyl-group to the sn-1 position of sn-glycerol 3-phosphate to form 1-acyl-sn-glycerol 3-phosphate (lysophosphatidic acid or LPA). Third, the enzyme 1-acyl-sn-glycerol-3-phosphate acyltransferase converts LPA into phosphatidic acid (PA or 1,2-diacyl-sn-glycerol 3-phosphate) by esterifying an acyl-group to the sn-2 position of the glycerol backbone. PA is then transferred to the inner mitochondrial membrane to continue cardiolipin synthesis. Fourth, magnesium-dependent phosphatidate cytidylyltransferase catalyzes the conversion of PA into CDP-diacylglycerol. Fifth, CDP-diacylglycerol--glycerol-3-phosphate 3-phosphatidyltransferase synthesizes phosphatidylglycerophosphate (PGP). Sixth, phosphatidylglycerophosphatase and protein-tyrosine phosphatase dephosphorylates PGP to form phosphatidylglycerol (PG). Last, cardiolipin synthase catalyzes the synthesis of cardiolipin by transferring a phosphatidyl group from a second CDP-diacylglycerol to PG. It requires a divalent metal cation cofactor.

Proteins:
Glycerol-3-phosphate dehydrogenase [NAD(+)], cytoplasmic (GPD1, P21695); 1-Acyl-sn-glycerol-3-phosphate acyltransferase epsilon (AGPAT5, Q9NUQ2); Phosphatidate cytidylyltransferase 2 (CDS2, O95674); CDP-diacylglycerol--glycerol-3-phosphate 3-phosphatidyltransferase, mitochondrial (PGS1, Q32NB8); Phosphatidylglycerophosphatase and protein-tyrosine phosphatase 1 (PTPMT1, Q8WUK0); Cardiolipin synthase (CRLS1, Q9UJA2); Glycerol-3-phosphate acyltransferase

Genes in the diagram:
GPAM

Metabolites:
CDP-DG(15:0/15:0); Coenzyme A; Cytidine monophosphate; Cytidine triphosphate; Dihydroxyacetone phosphate; Glycerol 3-phosphate; Hydrogen Ion; LysoPA(15:0/0:0); NAD; NADH; Oleoyl-CoA; PA(15:0/15:0); PG(16:0/16:0); PGP(15:0/15:0); Phosphate; Pyrophosphate; Tetradecanoyl-CoA ; Water

Reactions among these elements:
1. Dihydroxyacetone phosphate + NADH => Glycerol 3-phosphate + NAD; catalysed by Glycerol-3-phosphate dehydrogenase [NAD(+)], cytoplasmic (GPD1)
2. CDP-DG(15:0/15:0) + Glycerol 3-phosphate => PGP(15:0/15:0) + Cytidine monophosphate; catalysed by CDP-diacylglycerol--glycerol-3-phosphate 3-phosphatidyltransferase, mitochondrial

References:
PMID 16678169, PMID 21173190, PMID 22409430, PMID 16460752, PMID 24549054, PMID 7772607, PMID 14702039, PMID 17974005